Pathway: Aminoacyl-tRNA biosynthesis - Synechocystis sp. PCC 7338
KEGG pathway synh00970
Organism: Synechocystis sp. PCC 7338 (Prokaryotes > Bacteria > Cyanobacteriota > Synechocystis)
Derived from the reference map by orthology, which does not show that the pathway is active here.
Only part of this genome's gene assignments is listed here.
Class: Genetic Information Processing > Translation

Reactions
  L-Alanine => L-Alanyl-tRNA. ATP + L-Alanine + tRNA(Ala) <=> AMP + Diphosphate + L-Alanyl-tRNA (R03038, EC 6.1.1.7). Catalysed by alanyl-tRNA synthetase: alaS (HTZ78_16030).
  L-Arginine => L-Arginyl-tRNA(Arg). ATP + L-Arginine + tRNA(Arg) <=> AMP + Diphosphate + L-Arginyl-tRNA(Arg) (R03646, EC 6.1.1.19). Catalysed by arginyl-tRNA synthetase: argS (HTZ78_09275).
  L-Asparagine => L-Asparaginyl-tRNA(Asn). ATP + L-Asparagine + tRNA(Asn) <=> AMP + Diphosphate + L-Asparaginyl-tRNA(Asn) (R03648, EC 6.1.1.22). Catalysed by asparaginyl-tRNA synthetase: asnS (HTZ78_17005).
  L-Asparaginyl-tRNA(Asn) => L-Aspartyl-tRNA(Asn). L-Asparaginyl-tRNA(Asn) + L-Glutamate + Orthophosphate + ADP <=> L-Aspartyl-tRNA(Asn) + L-Glutamine + ATP + H2O (R04212, EC 6.3.5.6). Catalysed by aspartyl-tRNA(Asn)/glutamyl-tRNA(Gln) amidotransferase subunit A: gatA (HTZ78_15095); aspartyl-tRNA(Asn)/glutamyl-tRNA(Gln) amidotransferase subunit B: gatB (HTZ78_12755); aspartyl-tRNA(Asn)/glutamyl-tRNA(Gln) amidotransferase subunit C: gatC (HTZ78_09935).
  L-Cysteine => L-Cysteinyl-tRNA(Cys). ATP + L-Cysteine + tRNA(Cys) <=> AMP + Diphosphate + L-Cysteinyl-tRNA(Cys) (R03650, EC 6.1.1.16). Catalysed by cysteinyl-tRNA synthetase: cysS (HTZ78_13280).
  Glutaminyl-tRNA => L-Glutamyl-tRNA(Gln). Glutaminyl-tRNA + L-Glutamate + Orthophosphate + ADP <=> L-Glutamyl-tRNA(Gln) + L-Glutamine + ATP + H2O (R03905, EC 6.3.5.7). Catalysed by aspartyl-tRNA(Asn)/glutamyl-tRNA(Gln) amidotransferase subunit A: gatA; aspartyl-tRNA(Asn)/glutamyl-tRNA(Gln) amidotransferase subunit B: gatB; aspartyl-tRNA(Asn)/glutamyl-tRNA(Gln) amidotransferase subunit C: gatC.
  Glycine => Glycyl-tRNA(Gly). ATP + Glycine + tRNA(Gly) <=> AMP + Diphosphate + Glycyl-tRNA(Gly) (R03654, EC 6.1.1.14). Catalysed by glycyl-tRNA synthetase alpha chain: glyQ (HTZ78_16330); glycyl-tRNA synthetase beta chain: glyS (HTZ78_07240).
  L-Isoleucine => L-Isoleucyl-tRNA(Ile). ATP + L-Isoleucine + tRNA(Ile) <=> AMP + Diphosphate + L-Isoleucyl-tRNA(Ile) (R03656, EC 6.1.1.5). Catalysed by isoleucyl-tRNA synthetase: ileS (HTZ78_13985).
  L-Leucine => L-Leucyl-tRNA. ATP + L-Leucine + tRNA(Leu) <=> AMP + Diphosphate + L-Leucyl-tRNA (R03657, EC 6.1.1.4). Catalysed by leucyl-tRNA synthetase: leuS (HTZ78_12970).
  L-Lysine => L-Lysyl-tRNA. ATP + L-Lysine + tRNA(Lys) <=> AMP + Diphosphate + L-Lysyl-tRNA (R03658, EC 6.1.1.6). Catalysed by lysyl-tRNA synthetase, class II: lysS (HTZ78_11635).
  L-Phenylalanine => L-Phenylalanyl-tRNA(Phe). ATP + L-Phenylalanine + tRNA(Phe) <=> AMP + Diphosphate + L-Phenylalanyl-tRNA(Phe) (R03660, EC 6.1.1.20). Catalysed by phenylalanyl-tRNA synthetase alpha chain: pheS (HTZ78_05140).
  L-Proline => L-Prolyl-tRNA(Pro). ATP + L-Proline + tRNA(Pro) <=> AMP + Diphosphate + L-Prolyl-tRNA(Pro) (R03661, EC 6.1.1.15). Catalysed by prolyl-tRNA synthetase: proS (HTZ78_01340).
  L-Serine => L-Seryl-tRNA(Ser). ATP + L-Serine + tRNA(Ser) <=> AMP + Diphosphate + L-Seryl-tRNA(Ser) (R03662, EC 6.1.1.11). Catalysed by seryl-tRNA synthetase: serS (HTZ78_01710).
  L-Tryptophan => L-Tryptophanyl-tRNA(Trp). ATP + L-Tryptophan + tRNA(Trp) <=> AMP + Diphosphate + L-Tryptophanyl-tRNA(Trp) (R03664, EC 6.1.1.2). Catalysed by tryptophanyl-tRNA synthetase: trpS (HTZ78_14495).
  L-Valine => L-Valyl-tRNA(Val). ATP + L-Valine + tRNA(Val) <=> AMP + Diphosphate + L-Valyl-tRNA(Val) (R03665, EC 6.1.1.9). Catalysed by valyl-tRNA synthetase: valS (HTZ78_10415).
  L-Aspartate => L-Aspartyl-tRNA(Asp). tRNA(Asp) + L-Aspartate + ATP <=> L-Aspartyl-tRNA(Asp) + Diphosphate + AMP (R05577, EC 6.1.1.12). Catalysed by aspartyl-tRNA synthetase: aspS (HTZ78_13030).
  L-Serine => L-Seryl-tRNA(Sec). ATP + L-Serine + tRNA(Sec) <=> AMP + Diphosphate + L-Seryl-tRNA(Sec) (R08218, EC 6.1.1.11). Catalysed by seryl-tRNA synthetase: serS.

Other genes on the map
  HTZ78_01045: tRNA-Phe [K14231]
  HTZ78_12810: tRNA-Trp [K14235]
